487514.18 (emmamglass/ProbioticsAndWomensHealth): Ascorbate and aldarate metabolism
Organism: Mycobacterium kyorinense
3 reactions and 16 genes.
The model file names no subsystems; reactions are grouped by the subsystem or pathway that their identifiers have in BiGG, VMH, KEGG or MetaCyc, so a group may be only a fragment of its pathway.
Identifiers like hra:EI982_06525 are KEGG genes, often of other species, which seem to stand in for this genome's matching genes.

1. L-ascorbate 6-phosphate lactonase (rxn07492_c), EC 3.1.1.-
   L-Ascorbate 6-phosphate + H2O <-> 3-keto-L-gulonate-6-phosphate  (cytosol)
   Genes: hra:EI982_06525 or plut:EI981_01725

2. D-Glucuronolactone:NAD+ oxidoreductase (rxn02122_c), EC 1.2.1.3
   Glucurone + 2 H2O + NAD <-> D-Glucarate + NADH + 3 H+  (cytosol)
   Genes: myv:G155_01255 or mxe:MYXE_37550 or mdu:MDUV_09510 or myo:OEM_15090 or mxe:MYXE_47590 or mchi:AN480_09790 or mkn:MKAN_09825 or mxe:MYXE_06920 or bxe:Bxe_A0172 or mjl:Mjls_4776 or mnv:MNVI_19690 or mmi:MMAR_4322

3. L-Gulono-1,4-lactone lactonohydrolase (rxn32924_c), EC 3.1.1.17, 3.1.1.25
   L-Gulonolactone + H2O <-> Gulonate + H+  (cytosol)
   Genes: gba:J421_5396 or pmob:HG718_02890

Genes: hra:EI982_06525, plut:EI981_01725, myv:G155_01255, mxe:MYXE_37550, mdu:MDUV_09510, myo:OEM_15090, mxe:MYXE_47590, mchi:AN480_09790, mkn:MKAN_09825, mxe:MYXE_06920, bxe:Bxe_A0172, mjl:Mjls_4776, mnv:MNVI_19690, mmi:MMAR_4322, gba:J421_5396, pmob:HG718_02890